A KEGG organism pathway
Organism: Lactococcus lactis subsp. cremoris A76 (Prokaryotes > Bacteria > Bacilli > Lactococcus)
The steps and any description are KEGG's general ones. This genome's genes are matched to them by orthology.

Reaction sequence 1:
1. L-Glutamine => Carbamoyl phosphate. 2 ATP + L-Glutamine + HCO3- + H2O <=> 2 ADP + Orthophosphate + L-Glutamate + Carbamoyl phosphate (R00575, EC 6.3.5.5). Catalysed by carbamoyl-phosphate synthase large subunit: llh_7565; carbamoyl-phosphate synthase small subunit: llh_4495.
2. Carbamoyl phosphate => N-Carbamoyl-L-aspartate. Carbamoyl phosphate + L-Aspartate <=> Orthophosphate + N-Carbamoyl-L-aspartate (R01397, EC 2.1.3.2). Catalysed by aspartate carbamoyltransferase catalytic subunit: llh_4490.
3. N-Carbamoyl-L-aspartate <=> (S)-Dihydroorotate. (S)-Dihydroorotate + H2O <=> N-Carbamoyl-L-aspartate (R01993, EC 3.5.2.3). Catalysed by dihydroorotase: llh_5810.
4. (S)-Dihydroorotate <=> Orotate. (S)-Dihydroorotate + Fumarate <=> Orotate + Succinate (R01867, EC 1.3.98.1). Catalysed by dihydroorotate dehydrogenase (fumarate): llh_4795. Alternatively: (S)-Dihydroorotate + NAD+ <=> Orotate + H+ + NADH (R01869, EC 1.3.1.14). Catalysed by dihydroorotate dehydrogenase electron transfer subunit: llh_7385; dihydroorotate dehydrogenase (NAD+) catalytic subunit: llh_7380.
5. Orotate + 5-Phospho-alpha-D-ribose 1-diphosphate <=> Orotidine 5'-phosphate. Orotidine 5'-phosphate + Diphosphate <=> Orotate + 5-Phospho-alpha-D-ribose 1-diphosphate (R01870, EC 2.4.2.10). Catalysed by orotate phosphoribosyltransferase: llh_5805.
6. Orotidine 5'-phosphate => UMP. Orotidine 5'-phosphate <=> UMP + CO2 (R00965, EC 4.1.1.23). Catalysed by orotidine-5'-phosphate decarboxylase: llh_7375.

Reaction sequence 2 (genes listed for only part of it):
1. UDP => dUDP. dUDP + Thioredoxin disulfide + H2O <=> Thioredoxin + UDP (R02018, EC 1.17.4.1). Catalysed by ribonucleoside-diphosphate reductase alpha chain: llh_7690; ribonucleoside-diphosphate reductase beta chain: llh_7695.
2. dUDP <=> dUTP. Reaction R02331. No gene is listed for this step.
3. dUTP => dUMP. dUTP + H2O <=> dUMP + Diphosphate (R02100, EC 3.6.1.23). Catalysed by dUTP diphosphatase: llh_10770, llh_1120, llh_3325.
4. dUMP => dTMP. dUMP + 5,10-Methylenetetrahydrofolate <=> Dihydrofolate + dTMP (R02101, EC 2.1.1.45). Catalysed by thymidylate synthase: llh_4855.
5. dTMP => dTDP. ATP + dTMP <=> ADP + dTDP (R02094, EC 2.7.4.9). Catalysed by dTMP kinase: llh_2325.
6. dTDP <=> dTTP. Reaction R02093. No gene is listed for this step.

Reaction sequence 3 (genes listed for only part of it):
1. UMP <=> UDP. ATP + UMP <=> ADP + UDP (R00158, EC 2.7.4.22). Catalysed by uridylate kinase: llh_11600.
2. UDP <=> UTP. Reaction R00156. No gene is listed for this step.
3. UTP => CTP. ATP + UTP + Ammonia <=> ADP + Orthophosphate + CTP (R00571, EC 6.3.4.2). Catalysed by CTP synthase: llh_10555. Alternatively: ATP + UTP + L-Glutamine + H2O <=> ADP + Orthophosphate + CTP + L-Glutamate (R00573, EC 6.3.4.2). Catalysed by CTP synthase: llh_10555.
4. CTP <=> CDP. Reaction R00570. No gene is listed for this step.

Further reactions:
  Uracil => UMP. UMP + Diphosphate <=> Uracil + 5-Phospho-alpha-D-ribose 1-diphosphate (R00966, EC 2.4.2.9). Catalysed by uracil phosphoribosyltransferase: llh_11035; pyrimidine operon attenuation protein / uracil phosphoribosyltransferase: llh_4480.
  UMP => Uridine. UMP + H2O <=> Uridine + Orthophosphate (R00963, EC 3.1.3.5). Catalysed by 5'-nucleotidase: llh_5995.
  Uridine => UMP. ATP + Uridine <=> ADP + UMP (R00964, EC 2.7.1.48). Catalysed by uridine kinase: llh_4140.
  Uridine => UMP. UTP + Uridine <=> UDP + UMP (R00967). Catalysed by uridine kinase: llh_4140.
  Uridine => UMP. GTP + Uridine <=> GDP + UMP (R00968, EC 2.7.1.48). Catalysed by uridine kinase: llh_4140.
  Uridine => UMP. ITP + Uridine <=> IDP + UMP (R00970). Catalysed by uridine kinase: llh_4140.
  Uridine <=> Uracil. Uridine + Orthophosphate <=> Uracil + alpha-D-Ribose 1-phosphate (R01876, EC 2.4.2.2, 2.4.2.3). Catalysed by pyrimidine-nucleoside phosphorylase: llh_5600; uridine phosphorylase: llh_8535.
  Uridine => UMP. dGTP + Uridine <=> dGDP + UMP (R01880). Catalysed by uridine kinase: llh_4140.
  Uridine => UMP. dTTP + Uridine <=> dTDP + UMP (R02097). Catalysed by uridine kinase: llh_4140.
  Uridine => UMP. dCTP + Uridine <=> dCDP + UMP (R02327). Catalysed by uridine kinase: llh_4140.
  Uridine => UMP. dUTP + Uridine <=> dUDP + UMP (R02332). Catalysed by uridine kinase: llh_4140.
  dUMP => dUDP. ATP + dUMP <=> ADP + dUDP (R02098, EC 2.7.4.9). Catalysed by dTMP kinase: llh_2325.
  dUMP => Deoxyuridine. dUMP + H2O <=> Deoxyuridine + Orthophosphate (R02102, EC 3.1.3.5). Catalysed by 5'-nucleotidase: llh_5995.
  Deoxyuridine => dUMP. ATP + Deoxyuridine <=> ADP + dUMP (R02099, EC 2.7.1.21). Catalysed by thymidine kinase: llh_10075.
  Deoxyuridine <=> Uracil. Deoxyuridine + Orthophosphate <=> Uracil + 2-Deoxy-D-ribose 1-phosphate (R02484, EC 2.4.2.2, 2.4.2.3). Catalysed by pyrimidine-nucleoside phosphorylase: llh_5600; uridine phosphorylase: llh_8535.
  dTMP => Thymidine. dTMP + H2O <=> Thymidine + Orthophosphate (R01569, EC 3.1.3.5). Catalysed by 5'-nucleotidase: llh_5995.
  Thymidine => dTMP. ATP + Thymidine <=> ADP + dTMP (R01567, EC 2.7.1.21). Catalysed by thymidine kinase: llh_10075.
  Thymidine <=> Thymine + 2-Deoxy-D-ribose 1-phosphate. Thymidine + Orthophosphate <=> Thymine + 2-Deoxy-D-ribose 1-phosphate (R01570, EC 2.4.2.2). Catalysed by pyrimidine-nucleoside phosphorylase: llh_5600.
  UTP => dUTP. UTP + Formate <=> dUTP + CO2 + H2O (R11635, EC 1.1.98.6). Catalysed by ribonucleoside-triphosphate reductase (formate): llh_13650.
  Cytosine <=> Cytidine. Cytidine + Orthophosphate <=> Cytosine + alpha-D-Ribose 1-phosphate (R02296, EC 2.4.2.2). Catalysed by pyrimidine-nucleoside phosphorylase: llh_5600.
  Cytidine => CMP. ATP + Cytidine <=> ADP + CMP (R00513, EC 2.7.1.48). Catalysed by uridine kinase: llh_4140.
  CMP => Cytidine. CMP + H2O <=> Cytidine + Orthophosphate (R00511, EC 3.1.3.5). Catalysed by 5'-nucleotidase: llh_5995.
  Cytidine => CMP. UTP + Cytidine <=> UDP + CMP (R00516). Catalysed by uridine kinase: llh_4140.
  CMP <=> CDP. ATP + CMP <=> ADP + CDP (R00512, EC 2.7.4.25). Catalysed by CMP/dCMP kinase: llh_3975.
  CDP => dCDP. dCDP + Thioredoxin disulfide + H2O <=> Thioredoxin + CDP (R02024, EC 1.17.4.1). Catalysed by ribonucleoside-diphosphate reductase alpha chain: llh_7690; ribonucleoside-diphosphate reductase beta chain: llh_7695.
  dCMP => dUMP. dCMP + H2O <=> dUMP + Ammonia (R01663, EC 3.5.4.12). Catalysed by dCMP deaminase: llh_6310.
  dCMP => Deoxycytidine. dCMP + H2O <=> Deoxycytidine + Orthophosphate (R01664, EC 3.1.3.5). Catalysed by 5'-nucleotidase: llh_5995.
  dCMP <=> dCDP. ATP + dCMP <=> ADP + dCDP (R01665, EC 2.7.4.25). Catalysed by CMP/dCMP kinase: llh_3975.
  Deoxycytidine => Deoxyuridine. Deoxycytidine + H2O <=> Deoxyuridine + Ammonia (R02485, EC 3.5.4.5). Catalysed by cytidine deaminase: llh_5615.
  Cytidine => CMP. GTP + Cytidine <=> GDP + CMP (R00517, EC 2.7.1.48). Catalysed by uridine kinase: llh_4140.
  Cytidine => CMP. dATP + Cytidine <=> dADP + CMP (R01548). Catalysed by uridine kinase: llh_4140.
  Cytidine => Uridine. Cytidine + H2O <=> Uridine + Ammonia (R01878, EC 3.5.4.5). Catalysed by cytidine deaminase: llh_5615.
  Cytidine => CMP. dGTP + Cytidine <=> dGDP + CMP (R02091). Catalysed by uridine kinase: llh_4140.
  Cytidine => CMP. dCTP + Cytidine <=> dCDP + CMP (R02371). Catalysed by uridine kinase: llh_4140.
  Cytidine => CMP. dUTP + Cytidine <=> dUDP + CMP (R02372). Catalysed by uridine kinase: llh_4140.
  CTP => dCTP. CTP + Formate <=> dCTP + CO2 + H2O (R11636, EC 1.1.98.6). Catalysed by ribonucleoside-triphosphate reductase (formate): llh_13650.
  2',3'-Cyclic UMP => 3'-UMP. 2',3'-Cyclic UMP + H2O <=> 3'-UMP (R03538, EC 3.1.4.16). Catalysed by 2',3'-cyclic-nucleotide 2'-phosphodiesterase / 3'-nucleotidase: llh_1755.
  3'-UMP => Uridine. 3'-UMP + H2O <=> Uridine + Orthophosphate (R01877, EC 3.1.3.6). Catalysed by 2',3'-cyclic-nucleotide 2'-phosphodiesterase / 3'-nucleotidase: llh_1755.
  2',3'-Cyclic CMP => 3'-CMP. 2',3'-Cyclic CMP + H2O <=> 3'-CMP (R03929, EC 3.1.4.16). Catalysed by 2',3'-cyclic-nucleotide 2'-phosphodiesterase / 3'-nucleotidase: llh_1755.
  3'-CMP => Cytidine. 3'-CMP + H2O <=> Cytidine + Orthophosphate (R02370, EC 3.1.3.6). Catalysed by 2',3'-cyclic-nucleotide 2'-phosphodiesterase / 3'-nucleotidase: llh_1755.

Name of this pathway: Pyrimidine metabolism - Lactococcus lactis subsp. cremoris A76
KEGG pathway llr00240
Class: Metabolism > Nucleotide metabolism
